Carnobacterium_maltaromaticum_A35_bc79_testmultiplegenomes (TheMEMOLab/SalmonMicrobialGenomeAtlas_SMGA): Pentose and glucuronate interconversions
Organism: Carnobacterium maltaromaticum
5 reactions and 8 genes.

1. L-arabinitol:NADP oxidoreductase (ABTOXy)
   L-arabinitol + NADP+ <=> L-arabinose + H+ + NADPH  (cytosol)
   Genes: Carnobacterium_maltaromaticum_A35_bc79__testmultiplegenomes.RAST.CDS.1331 or Carnobacterium_maltaromaticum_A35_bc79__testmultiplegenomes.RAST.CDS.4058

2. 3-keto-L-gulonate 6-phosphate decarboxylase (KG6PDC), EC 4.1.1.85
   3-keto-L-gulonate-6-phosphate + H+ => CO2 + L-Xylulose 5-phosphate  (cytosol)
   Genes: Carnobacterium_maltaromaticum_A35_bc79__testmultiplegenomes.RAST.CDS.1667 or Carnobacterium_maltaromaticum_A35_bc79__testmultiplegenomes.RAST.CDS.1668

3. L-ribulose-5-phosphate 3-epimerase (RB5PE)
   L-Ribulose 5-phosphate <=> L-Xylulose 5-phosphate  (cytosol)
   Genes: Carnobacterium_maltaromaticum_A35_bc79__testmultiplegenomes.RAST.CDS.1669

4. L-ribulose-phosphate 4-epimerase (RBP4E), EC 5.1.3.4
   L-Ribulose 5-phosphate <=> D-xylulose 5-phosphate(2-)  (cytosol)
   Genes: Carnobacterium_maltaromaticum_A35_bc79__testmultiplegenomes.RAST.CDS.1671 or Carnobacterium_maltaromaticum_A35_bc79__testmultiplegenomes.RAST.CDS.1670

5. UDPglucoseNAD+ oxidoreductase (UDPGDr)
   H2O + 2 NAD+ + UDPglucose <=> 3 H+ + 2 NADH + UDP-D-glucuronate  (cytosol)
   Genes: Carnobacterium_maltaromaticum_A35_bc79__testmultiplegenomes.RAST.CDS.3546